Naphthalene degradation - Enterobacter cloacae subsp. dissolvens SDM
KEGG pathway enl00626
Organism: Enterobacter cloacae subsp. dissolvens SDM (Prokaryotes > Bacteria > Enterobacteria > Enterobacter)
Genes are placed on KEGG's reference pathway by orthology. The organism may not use every step.
Only part of this genome's gene assignments is listed here.
Class: Metabolism > Xenobiotics biodegradation and metabolism

## Reactions
- 1-Hydroxymethylnaphthalene => 1-Naphthaldehyde. 1-Hydroxymethylnaphthalene + NAD+ <=> 1-Naphthaldehyde + NADH + H+ (R06917, EC 1.1.1.1). Catalysed by S-(hydroxymethyl)glutathione dehydrogenase / alcohol dehydrogenase: A3UG_10880; acetaldehyde dehydrogenase / alcohol dehydrogenase: A3UG_13005; alcohol dehydrogenase, propanol-preferring: A3UG_11700.
- (2-Naphthyl)methanol => 2-Naphthaldehyde. (2-Naphthyl)methanol + NAD+ <=> 2-Naphthaldehyde + NADH + H+ (R06927, EC 1.1.1.1). Catalysed by S-(hydroxymethyl)glutathione dehydrogenase / alcohol dehydrogenase: A3UG_10880; acetaldehyde dehydrogenase / alcohol dehydrogenase: A3UG_13005; alcohol dehydrogenase, propanol-preferring: A3UG_11700.
